Cardiolipin Biosynthesis CL(a-13:0/i-14:0/i-22:0/a-17:0)[rac] (SMP0500380)

Organism: Mus musculus
Category: Metabolite Pathway / Metabolic

Description
Cardiolipin (CL) is an important component of the inner mitochondrial membrane where it constitutes about 20% of the total lipid composition. It is essential for the optimal function of numerous enzymes that are involved in mitochondrial energy metabolism (Wikipedia). Cardiolipin biosynthesis occurs mainly in the mitochondria, but there also exists an alternative synthesis route for CDP-diacylglycerol that takes place in the endoplasmic reticulum. This second route may supplement this pathway. All membrane-localized enzymes are coloured dark green in the image. First, dihydroxyacetone phosphate (or glycerone phosphate) from glycolysis is used by the cytosolic enzyme glycerol-3-phosphate dehydrogenase [NAD(+)] to synthesize sn-glycerol 3-phosphate. Second, the mitochondrial outer membrane enzyme glycerol-3-phosphate acyltransferase esterifies an acyl-group to the sn-1 position of sn-glycerol 3-phosphate to form 1-acyl-sn-glycerol 3-phosphate (lysophosphatidic acid or LPA). Third, the enzyme 1-acyl-sn-glycerol-3-phosphate acyltransferase converts LPA into phosphatidic acid (PA or 1,2-diacyl-sn-glycerol 3-phosphate) by esterifying an acyl-group to the sn-2 position of the glycerol backbone. PA is then transferred to the inner mitochondrial membrane to continue cardiolipin synthesis. Fourth, magnesium-dependent phosphatidate cytidylyltransferase catalyzes the conversion of PA into CDP-diacylglycerol. Fifth, CDP-diacylglycerol--glycerol-3-phosphate 3-phosphatidyltransferase synthesizes phosphatidylglycerophosphate (PGP). Sixth, phosphatidylglycerophosphatase and protein-tyrosine phosphatase dephosphorylates PGP to form phosphatidylglycerol (PG). Last, cardiolipin synthase catalyzes the synthesis of cardiolipin by transferring a phosphatidyl group from a second CDP-diacylglycerol to PG. It requires a divalent metal cation cofactor.

Proteins
Glycerol-3-phosphate dehydrogenase [NAD(+)], cytoplasmic (Gpd1, P13707); Glycerol-3-phosphate dehydrogenase [NAD(+)], cytoplasmic (Gpd1, Q5DTS5); 1-Acyl-sn-glycerol-3-phosphate acyltransferase epsilon (Agpat5, Q9D1E8); 1-acyl-sn-glycerol-3-phosphate acyltransferase epsilon (Agpat5, Q8CGN6); Phosphatidate cytidylyltransferase 2 (Cds2, Q99L43); Phosphatidate cytidylyltransferase 2 (Cds2, Q6NSU1); CDP-diacylglycerol--glycerol-3-phosphate 3-phosphatidyltransferase, mitochondrial (Pgs1, Q8BHF7); CDP-diacylglycerol--glycerol-3-phosphate 3-phosphatidyltransferase, mitochondrial (Pgs1, Q8R4R7); Phosphatidylglycerophosphatase and protein-tyrosine phosphatase 1 (Ptpmt1, Q66GT5); Phosphatidylglycerophosphatase and protein-tyrosine phosphatase 1 (Ptpmt1, Q9D622); Glycerol-3-phosphate acyltransferase; Cardiolipin synthase

Genes in the diagram
Gpam, Crls1

Metabolites
Anteisotridecanoyl-CoA; CDP-DG(a-13:0/i-14:0); CDP-DG(i-22:0/a-17:0); Coenzyme A; Cytidine monophosphate; Cytidine triphosphate; Dihydroxyacetone phosphate; Glycerol 3-phosphate; Hydrogen Ion; Isotetradecanoyl-CoA; LysoPA(a-13:0/0:0); NAD; NADH; PA(a-13:0/i-14:0); PG(16:0/16:0); PGP(a-13:0/i-14:0); Phosphate; Pyrophosphate; Water

Reactions among these elements
1. Dihydroxyacetone phosphate + NADH => Glycerol 3-phosphate + NAD; enzyme: Glycerol-3-phosphate dehydrogenase [NAD(+)], cytoplasmic (Gpd1)
2. Anteisotridecanoyl-CoA + Glycerol 3-phosphate => Coenzyme A + LysoPA(a-13:0/0:0); enzyme: Glycerol-3-phosphate acyltransferase
3. LysoPA(a-13:0/0:0) + Isotetradecanoyl-CoA => PA(a-13:0/i-14:0) + Coenzyme A; enzyme: 1-Acyl-sn-glycerol-3-phosphate acyltransferase epsilon
4. Cytidine triphosphate + PA(a-13:0/i-14:0) => Pyrophosphate + CDP-DG(a-13:0/i-14:0); enzyme: Phosphatidate cytidylyltransferase 2
5. CDP-DG(a-13:0/i-14:0) + Glycerol 3-phosphate => PGP(a-13:0/i-14:0) + Cytidine monophosphate; enzyme: CDP-diacylglycerol--glycerol-3-phosphate 3-phosphatidyltransferase, mitochondrial

References
PMID 3027100, PMID 3755721, PMID 3015943, PMID 1721057, PMID 16682971, PMID 16141072